Glycolysis / Gluconeogenesis in an organism or community that the file does not name
Subsystem of LF_bin_14_pep (JianfengLiu1/Biohydrogen_GEMs_iMeta), a genome-scale metabolic model of an organism or community that the file does not name. It holds 17 reactions and 16 genes.
The model file names no subsystems; reactions are grouped by the subsystem or pathway that their identifiers have in BiGG, VMH, KEGG or MetaCyc, so a group may be only a fragment of its pathway.

1. Glucose 6 phosphate isomerase, EC 5.3.1.9
   Beta D glucose 6 phosphate <=> D-Fructose 6-phosphate  (cytosol)
   Genes: LF_bin_14_GM000649

2. Phosphofructokinase, EC 2.7.1.11
   ATP + D-Fructose 6-phosphate => ADP + D-Fructose 1,6-bisphosphate + H+  (cytosol)
   Genes: LF_bin_14_GM000221

3. Fructose-bisphosphate aldolase, EC 4.1.2.13
   D-Fructose 1,6-bisphosphate <=> Dihydroxyacetone phosphate + Glyceraldehyde 3-phosphate  (cytosol)
   Genes: LF_bin_14_GM000892

4. Triose-phosphate isomerase, EC 5.3.1.1
   Dihydroxyacetone phosphate <=> Glyceraldehyde 3-phosphate  (cytosol)
   Genes: LF_bin_14_GM000326

5. Glyceraldehyde-3-phosphate dehydrogenase, EC 1.2.1.12, 1.2.1.59
   Glyceraldehyde 3-phosphate + NAD+ + Phosphate <=> 3-Phospho-D-glyceroyl phosphate + H+ + NADH  (cytosol)

6. Phosphoglycerate kinase, EC 2.7.2.3
   3-Phospho-D-glycerate + ATP <=> 3-Phospho-D-glyceroyl phosphate + ADP  (cytosol)
   Genes: LF_bin_14_GM000326

7. Fructose-bisphosphatase, EC 3.1.3.11
   D-Fructose 1,6-bisphosphate + H2O => D-Fructose 6-phosphate + Phosphate  (cytosol)
   Genes: LF_bin_14_GM000747

8. Glucose-6-phosphate isomerase, EC 5.3.1.9
   D-Glucose 6-phosphate <=> D-Fructose 6-phosphate  (cytosol)
   Genes: LF_bin_14_GM000649

9. Glucose-6-phosphateisomerase,glycosome
   Alpha-D-glucose 6 phosphate <=> D-Fructose 6-phosphate  (cytosol)
   Genes: LF_bin_14_GM000649

10. Glycine-cleavage complex, EC 1.8.1.4
   Dihydrolipolprotein H2S2X + NAD+ => H+ + Lipoylprotein S2X + NADH  (cytosol)
   Genes: LF_bin_14_GM000393 or (LF_bin_14_GM000599 and LF_bin_14_GM000600 and LF_bin_14_GM000601)

11. Glucose-1-phosphate adenylyltransferase, EC 2.7.7.27
   ATP + D-Glucose 1-phosphate + H+ => ADPglucose + Diphosphate  (cytosol)
   Genes: LF_bin_14_GM000100 or LF_bin_14_GM000101

12. Hexokinase (D-glucose:ATP), EC 2.7.1.1, 2.7.1.2
   ATP + D-Glucose => ADP + D-Glucose 6-phosphate + H+  (cytosol)
   Genes: LF_bin_14_GM000058

13. Pyruvate dehydrogenase, EC 1.2.1.51, 1.2.4.1, 1.8.1.4, 2.3.1.12
   CoA + NAD+ + Pyruvate => Acetyl-CoA + CO2 + NADH  (cytosol)
   Genes: LF_bin_14_GM000393

14. Phosphoenolpyruvate carboxykinase (GTP), EC 4.1.1.32
   GTP + Oxaloacetate => CO2 + GDP + Phosphoenolpyruvate  (cytosol)
   Genes: LF_bin_14_GM000282

15. Phosphoglucomutase, EC 5.4.2.2, 5.4.2.5
   D-Glucose 1-phosphate <=> Alpha-D-glucose 6 phosphate  (cytosol)
   Genes: LF_bin_14_GM000365

16. Phosphoglycerate mutase, EC 5.4.2.1, 5.4.2.11, 5.4.2.12
   D-Glycerate 2-phosphate <=> 3-Phospho-D-glycerate  (cytosol)
   Genes: LF_bin_14_GM000327

17. Pyruvate-ferredoxin oxidoreductase, EC 1.2.7.1, 1.2.7.11
   CoA + 2 Oxidized ferredoxin + Pyruvate => Acetyl-CoA + CO2 + 2 Reduced ferredoxin + H+  (cytosol)
   Genes: LF_bin_14_GM000188